Pseudomonas_fluorescens_SBW25_SEED_model (auz107/DS_Lab): Lipopolysaccharide biosynthesis
Organism: Pseudomonas fluorescens
13 reactions and 12 genes.
The model file names no subsystems; reactions are grouped by the subsystem or pathway that their identifiers have in BiGG, VMH, KEGG or MetaCyc, so a group may be only a fragment of its pathway.

- UDP-N-acetylglucosamine + HMA => UDP-3-O-(beta-hydroxymyristoyl)-N-acetylglucosamine + ACP in the cytosol. 3 Hydroxytetradecanoly acyl carrier protein UDP N acetyl (EC 2.3.1.129), encoded by kb|g.392.peg.592.
- UDP-3-O-(beta-hydroxymyristoyl)-N-acetylglucosamine + H2O <=> UDP-3-O-(beta-hydroxymyristoyl)-D-glucosamine + Acetate in the cytosol. UDP-3-O-acetylglucosamine deacetylase (EC 3.5.1.-), encoded by kb|g.392.peg.22.
- UDP-3-O-(beta-hydroxymyristoyl)-D-glucosamine + HMA => ACP + H+ + UDP-2,3-bis(3-hydroxytetradecanoyl)glucosamine in the cytosol. UDP-3-O-(3-hydroxymyristoyl)glucosamine acyltransferase (EC 2.3.1.-), encoded by kb|g.392.peg.766.
- UDP-2,3-bis(3-hydroxytetradecanoyl)glucosamine + Lipid X <=> Lipid A disaccharide + UDP in the cytosol. UDP-2,3-bis(3-hydroxytetradecanoyl)-beta-D-glucosamine:2,3-bis-(3- (EC 2.4.1.182), encoded by kb|g.392.peg.709.
- Lipid A disaccharide + ATP <=> Lipid IV(A) + ADP in the cytosol. ATP:2,3,2',3'-tetrakis(3-hydroxytetradecanoyl)-D-glucosaminyl-beta- (EC 2.7.1.130), encoded by kb|g.392.peg.3344.
- Phosphoenolpyruvate + H2O + D-Arabinose5-phosphate => 3-Deoxy-D-manno-octulosonate8-phosphate + H+ + Phosphate in the cytosol. 2-Dehydro-3-deoxy-D-octonate-8-phosphate (EC 2.5.1.55), encoded by kb|g.392.peg.264.
- 3-Deoxy-D-manno-octulosonate8-phosphate + H2O => KDO + H+ + Phosphate in the cytosol. 3-Deoxy-D-manno-octulosonate-8-phosphate 8-phosphohydrolase (EC 3.1.3.45), encoded by kb|g.392.peg.114.
- KDO + CTP => CMP-KDO + PPi in the cytosol. CTP:3-deoxy-D-manno-octulosonate cytidylyltransferase (EC 2.7.7.38), encoded by kb|g.392.peg.3135.
- Dodecanoyl-ACP + kdo2-lipid iva => ACP + Lauroyl-KDO2-lipid IV(A) in the cytosol. Endotoxin Synthesis (lauroyl transferase) (EC 2.3.1.-), encoded by kb|g.392.peg.3712.
- Sedoheptulose7-phosphate <=> D-Glycero-D-manno-heptose7-phosphate in the cytosol. sedoheptulose 7-phosphate isomerase (EC 5.3.1.28), encoded by kb|g.392.peg.698.
- D-Glycero-D-manno-heptose7-phosphate + ATP <=> ADP + D-Glycero-D-manno-heptose1-7-bisphosphate in the cytosol. D-glycero-D-manno-heptose 7-phosphate kinase (EC 2.7.1.167), encoded by kb|g.392.peg.5281.
- H2O + D-Glycero-D-manno-heptose1-7-bisphosphate => D-Glycero-D-manno-heptose1-phosphate + H+ + Phosphate in the cytosol. D-glycero-D-manno-heptose 1,7-bisphosphate phosphatase (EC 3.1.-.-), encoded by kb|g.392.peg.1605.
- D-Glycero-D-manno-heptose1-phosphate + ATP <=> ADP-D-glycero-D-manno-heptose + PPi in the cytosol. D-glycero-D-manno-hepose 1-phosphate adenyltransferase (EC 2.7.-.-), encoded by kb|g.392.peg.5281.

Genes: kb|g.392.peg.592, kb|g.392.peg.264, kb|g.392.peg.114, kb|g.392.peg.5281, kb|g.392.peg.709, kb|g.392.peg.3712, kb|g.392.peg.1605, kb|g.392.peg.3135, kb|g.392.peg.22, kb|g.392.peg.3344, kb|g.392.peg.698, kb|g.392.peg.766